Result_H_sapiens_RECON1 (ankueken/SCC): genome-scale metabolic model of Homo sapiens
File Result_H_sapiens_RECON1.mat in the GitHub repository ankueken/SCC.

The model has 3618 reactions, 1587 metabolites and 1478 genes. Metabolites by compartment: cytosol 698, extracellular space 329, mitochondrion 258, endoplasmic reticulum 99, peroxisome 95, nucleus 66, lysosome 42.

Subsystems (reactions, genes):
- Transport, Extracellular: 695, 192
- Exchange and demand reactions: 654, 0
- Nucleotides: 231, 101
- Transport, Mitochondrial: 228, 28
- Transport, Peroxisomal: 120, 0
- Transport, Endoplasmic Reticular: 111, 3
- Transport, Nuclear: 88, 0
- Carnitine shuttle: 85, 6
- Fatty acid activation: 62, 10
- R Group Synthesis: 59, 0
- Folate Metabolism: 59, 13
- Vitamin A Metabolism: 52, 15
- Tyrosine metabolism: 51, 38
- Inositol Phosphate Metabolism: 51, 55
- Valine, Leucine, and Isoleucine Metabolism: 45, 28
- Transport, Lysosomal: 43, 23
- Glycerophospholipid Metabolism: 43, 61
- Glycolysis/Gluconeogenesis: 40, 80
- Bile Acid Biosynthesis: 37, 16
- Cholesterol Metabolism: 35, 25
- Glycine, Serine, and Threonine Metabolism: 32, 21
- Pyruvate Metabolism: 32, 34
- Steroid Metabolism: 31, 17
- Fatty acid oxidation: 28, 5
- Urea cycle/amino group metabolism: 27, 18
- Citric Acid Cycle: 26, 26
- Pentose Phosphate Pathway: 26, 15
- Fatty acid elongation: 25, 5
- Arginine and Proline Metabolism: 24, 14
- Pyrimidine Catabolism: 23, 14
- NAD Metabolism: 23, 14
- Tryptophan metabolism: 22, 18
- Cysteine Metabolism: 21, 14
- Aminosugar Metabolism: 20, 19
- Sphingolipid Metabolism: 18, 13
- Pentose and Glucuronate Interconversions: 17, 5
- Eicosanoid Metabolism: 17, 11
- Starch and Sucrose Metabolism: 17, 25
- Fatty acid oxidation, peroxisome: 17, 4
- Glutamate metabolism: 16, 15
- Purine Catabolism: 16, 6
- IMP Biosynthesis: 16, 6
- N-Glycan Biosynthesis: 16, 1
- Miscellaneous: 15, 26
- Fatty Acid Metabolism: 14, 9
- Alanine and Aspartate Metabolism: 14, 10
- Galactose metabolism: 14, 10
- Lysine Metabolism: 13, 8
- CYP Metabolism: 13, 15
- Glutathione Metabolism: 13, 16
- Heme Biosynthesis: 12, 8
- Biotin Metabolism: 12, 2
- Fructose and Mannose Metabolism: 12, 20
- Glyoxylate and Dicarboxylate Metabolism: 12, 23
- N-Glycan Degradation: 11, 10
- Pyrimidine Biosynthesis: 11, 6
- Vitamin B6 Metabolism: 11, 4
- Propanoate Metabolism: 10, 10
- Triacylglycerol Synthesis: 10, 23
- Ascorbate and Aldarate Metabolism: 9, 2
- Taurine and hypotaurine metabolism: 8, 5
- Extracellular exchange: 8, 0
- Histidine Metabolism: 8, 14
- C5-Branched dibasic acid metabolism: 8, 3
- beta-Alanine metabolism: 7, 10
- Vitamin D: 7, 2
- Phenylalanine metabolism: 6, 9
- Oxidative Phosphorylation: 6, 92
- ROS Detoxification: 6, 4
- CoA Biosynthesis: 6, 7
- Methionine Metabolism: 5, 7
- Hyaluronan Metabolism: 5, 6
- Thiamine Metabolism: 5, 2
- Riboflavin Metabolism: 4, 4
- D-alanine metabolism: 4, 3
- Butanoate Metabolism: 3, 8
- Salvage Pathway: 3, 2
- Tetrahydrobiopterin: 3, 2
- CoA Catabolism: 3, 3
- Limonene and pinene degradation: 3, 2
- Heme Degradation: 2, 4
- Intracellular demand: 1, 0
- Keratan sulfate degradation: 1, 1
- Tyr, Phe, Trp Biosynthesis: 1, 1